Path2Models BMID000000142505: Lipopolysaccharide biosynthesis
Organism: Brachyspira pilosicoli WesB
15 reactions and 12 genes.
The model assigns no subsystems; reactions are grouped by the KEGG pathway of their KEGG reaction, so a group may be only a fragment of its pathway. Arrows are two-way because the pipeline did not curate directions.

- H(+) + lipid A disaccharide + UDP <=> UDP-2,3-bis(3-hydroxytetradecanoyl)-D-glucosamine(2-) + lipid X(2-) in the intracellular. UDP-2,3-bis(3-hydroxytetradecanoyl)glucosamine:2,3-bis-(3-hydroxytetradecanoyl)-alpha-D-glucosaminyl-1-phosphate 2,3-bis(3-hydroxytetradecanoyl)-glucosaminyltransferase (EC 2.4.1.182), encoded by WESB_2089.
- UDP-2,3-bis(3-hydroxytetradecanoyl)-D-glucosamine(2-) + holo-[acyl-carrier protein] <=> (3R)-3-Hydroxytetradecanoyl-[acyl-carrier protein] + UDP-3-O-[(3R)-3-hydroxytetradecanoyl]-D-glucosamine(1-) in the intracellular. (3R)-3-hydroxymyristoyl-[acyl-carrier protein]:UDP-3-O-[(3R)-3-hydroxymyristoyl]-alpha-D-glucosamine N-acetyltransferase (EC 2.3.1.191), encoded by WESB_0418.
- UDP-3-O-[(3R)-3-hydroxytetradecanoyl]-N-acetyl-alpha-D-glucosamine + holo-[acyl-carrier protein] <=> (3R)-3-Hydroxytetradecanoyl-[acyl-carrier protein] + UDP-N-acetyl-alpha-D-glucosamine(2-) in the intracellular. (R)-3-Hydroxytetradecanoly-[acyl-carrier-protein]:UDP-N-acetyl-glucosamine 3-O-(3-hydroxytetradecanoyl)transferase (EC 2.3.1.129), encoded by WESB_2090.
- H2O + UDP-3-O-[(3R)-3-hydroxytetradecanoyl]-N-acetyl-alpha-D-glucosamine <=> UDP-3-O-[(3R)-3-hydroxytetradecanoyl]-D-glucosamine(1-) + acetate in the intracellular. UDP-3-O-[(3R)-3-hydroxymyristoyl]-N-acetylglucosamine amidohydrolase (EC 3.5.1.108), encoded by WESB_1939.
- sedoheptulose 7-phosphate(2-) <=> D-glycero-beta-D-manno-heptose 7-phosphate in the intracellular. D-glycero-beta-D-manno-heptose-7-phosphate aldose-ketose-isomerase (EC 5.3.1.28), encoded by WESB_1320.
- D-glycero-beta-D-manno-heptose 1,7-bisphosphate + H2O <=> D-glycero-beta-D-manno-heptose 1-phosphate + phosphate in the intracellular. D-glycero-beta-D-manno-heptose 1,7-bisphosphate 7-phosphohydrolase (EC 3.1.3.82), encoded by WESB_2213.
- (KDO)2-(lauroyl)-lipid IVA + holo-[acyl-carrier protein] <=> a dodecanoyl-[acp] + (KDO)2-lipid IVA in the intracellular. R05146 (EC 2.3.1.-), encoded by WESB_2152.
- H(+) + CMP + (KDO)2-lipid IVA <=> (KDO)-lipid IVA + CMP-3-deoxy-D-manno-octulosonate in the intracellular. CMP-3-deoxy-D-manno-oct-2-ulosonate:(KDO)-lipid IVA 3-deoxy-D-manno-oct-2-ulosonate transferase (EC 2.4.99.13), encoded by WESB_1998.
- H(+) + diphosphate(3-) + CMP-3-deoxy-D-manno-octulosonate <=> CTP(3-) + 3-deoxy-D-manno-octulosonate in the intracellular. CTP:3-deoxy-D-manno-octulosonate cytidylyltransferase (EC 2.7.7.38), encoded by WESB_2273.
- phosphate + 3-deoxy-D-manno-octulosonate <=> 8-phosphonato-3-deoxy-D-manno-oct-2-ulosonate(3-) + H2O in the intracellular. 3-Deoxy-D-manno-octulosonate-8-phosphate 8-phosphohydrolase (EC 3.1.3.45), encoded by WESB_1294.
- D-arabinose 5-phosphate + H2O + phosphoenolpyruvate <=> 8-phosphonato-3-deoxy-D-manno-oct-2-ulosonate(3-) + phosphate in the intracellular. phosphoenolpyruvate:D-arabinose-5-phosphate C-(1-carboxyvinyl)transferase (phosphate-hydrolysing, 2-carboxy-2-oxoethyl-forming) (EC 2.5.1.55, 4.1.2.16), encoded by WESB_1355.
- H(+) + (KDO)-lipid IVA + CMP <=> lipid IVA(4-) + CMP-3-deoxy-D-manno-octulosonate in the intracellular. CMP-3-deoxy-D-manno-oct-2-ulosonate:lipid IVA 3-deoxy-D-manno-oct-2-ulosonate transferase (EC 2.4.99.12), encoded by WESB_1998.
- ADP-D-glycero-D-manno-heptose(2-) <=> ADP-L-glycero-beta-D-manno-heptose in the intracellular. ADP-D-glycero-D-manno-heptose 6-epimerase (EC 5.1.3.20), encoded by WESB_1386.
- H2O + D-glycero-alpha-D-manno-heptose 1,7-bisphosphate <=> D-glycero-alpha-D-manno-heptose 1-phosphate + phosphate in the intracellular. D-glycero-alpha-D-manno-heptose 1,7-bisphosphate 7-phosphohydrolase (EC 3.1.3.83), encoded by WESB_2213.
- sedoheptulose 7-phosphate(2-) <=> D-glycero-alpha-D-manno-heptose 7-phosphate in the intracellular. D-glycero-alpha-D-manno-heptose 7-phosphate aldose-ketose-isomerase (EC 5.3.1.28), encoded by WESB_1320.